One subsystem of modelFixedFinal (cristalzucsd/RhodopseudomonasPalustris), a genome-scale metabolic model of an organism or community that the file does not name: 3 reactions and 3 genes.
The model file names no subsystems; reactions are grouped by the subsystem or pathway that their identifiers have in BiGG, VMH, KEGG or MetaCyc, so a group may be only a fragment of its pathway.

reaction | equation | compartment | EC | gene rule | PMID
Geranylgeranyl diphosphate reductase | 3 H+ + 3 NADPH + Geranylgeranyl diphosphate => Phytyl diphosphate + 3 NADP+ | unknownCompartment4 | 1.3.1.83 | RPE_RS06740 | -
2-C-methyl-D-erythritol 2,4 cyclodiphosphate dehydratase (ferredoxin utilizing) | H+ + 2-C-methyl-D-erythritol 2,4-cyclodiphosphate + 2 Reduced ferredoxin => H2O + 1-hydroxy-2-methyl-2-(E)-butenyl 4-diphosphate + 2 Oxidized ferredoxin | unknownCompartment4 | - | RPE_RS13835 | -
Nonaprenyl-diphosphate synthase (gyeranyl-diphosphate specific) | Geranyl diphosphate + 7 Isopentenyl diphosphate => All-trans-Nonaprenyl diphosphate + 7 Diphosphate | unknownCompartment4 | - | RPE_RS22065 | -

Genes: RPE_RS06740, RPE_RS13835, RPE_RS22065

Subsystem: Terpenoid Biosynthesis